trans-caffeate degradation (aerobic) in an organism or community that the file does not name
Subsystem of B_producta (DriesClose/Validation-PaRMMoSaHN), a genome-scale metabolic model of an organism or community that the file does not name. It holds 8 reactions and 4 genes.

- ATP + CoA + 4-Coumarate → PPi + H+ + AMP + 4-Coumaroyl-CoA in the cytosol. 4-Coumarate:CoA ligase (AMP-forming) (EC 6.2.1.12), encoded by OCPOBL_00465 or OCPOBL_19090 or OCPOBL_28280.
- ATP + CoA + Caffeate → PPi + H+ + AMP + Caffeoyl-CoA in the cytosol. Caffeate:CoA ligase (AMP-forming) (EC 6.2.1.12), encoded by OCPOBL_00465 or OCPOBL_19090 or OCPOBL_28280.
- ATP + CoA + Ferulate → PPi + H+ + AMP + Feruloyl-CoA in the cytosol. Ferulate:CoA ligase (AMP-forming) (EC 6.2.1.34), encoded by OCPOBL_00465 or OCPOBL_19090 or OCPOBL_28280.
- ATP + CoA + Sinapate → PPi + H+ + AMP + Sinapoyl-CoA in the cytosol. Sinapate:CoA ligase (AMP-forming) (EC 6.2.1.12), encoded by OCPOBL_00465 or OCPOBL_19090 or OCPOBL_28280.
- ATP + CoA + (E)-Cinnamate → PPi + H+ + AMP + Cinnamoyl-CoA in the cytosol. trans-Cinnamate:CoA ligase (AMP-forming) (EC 6.2.1.12), encoded by OCPOBL_00465 or OCPOBL_19090 or OCPOBL_28280.
- H2O + NAD + Vanillin → 2 H+ + NADH + Vanillate in the cytosol. vanillin:NAD oxidoreductase (EC 1.2.1.67), encoded by OCPOBL_13455.
- ATP + CoA + 5-Hydroxyferulate → PPi + AMP + 5-Hydroxyferuloyl-CoA in the cytosol. 4-coumarate:CoA ligase (AMP-forming) (EC 6.2.1.12), encoded by OCPOBL_00465 or OCPOBL_19090 or OCPOBL_28280.
- H2O + NAD + Protocatechualdehyde ⇌ H+ + NADH + Protocatechuate in the cytosol. Vanillin: NAD oxidoreductase (34dhbald) (EC 1.2.1.67), encoded by OCPOBL_13455.